Histidine metabolism in an organism or community that the file does not name
Subsystem of ModelinRefCondition_dudp (SystemsBioinformatics/cbmpy), a genome-scale metabolic model of an organism or community that the file does not name. It holds 10 reactions.
The model file names no subsystems; reactions are grouped by the subsystem or pathway that their identifiers have in BiGG, VMH, KEGG or MetaCyc, so a group may be only a fragment of its pathway.

- NAD+ + H2O + Imidazole-4-acetaldehyde -> 2 H+ + NADH + Imidazole-4-acetate in the cytosol. Imidazole acetaldeyde dehydrogenase (EC 1.2.1.3), no gene assigned.
- ATP + alpha-D-Ribose 5-phosphate <-> H+ + AMP + 5-Phospho-alpha-D-ribose 1-diphosphate in the cytosol. phosphoribosylpyrophosphate synthetase (EC 2.7.6.1), no gene assigned.
- ATP + 5-Phospho-alpha-D-ribose 1-diphosphate -> Diphosphate + 1-(5-Phosphoribosyl)-ATP in the cytosol. ATP phosphoribosyltransferase (EC 2.4.2.17), no gene assigned.
- H2O + 1-(5-Phosphoribosyl)-ATP -> H+ + Diphosphate + 1-(5-Phosphoribosyl)-AMP in the cytosol. phosphoribosyl-ATP pyrophosphatase (EC 3.6.1.31), no gene assigned.
- H2O + 1-(5-Phosphoribosyl)-AMP -> 1-(5-Phosphoribosyl)-5-[(5-phosphoribosylamino)methylideneamino]imidazole-4-carboxamide in the cytosol. phosphoribosyl-AMP cyclohydrolase (EC 3.5.4.19), no gene assigned.
- L-Glutamine + 5-[(5-phospho-1-deoxyribulos-1-ylamino)methylideneamino]-1-(5-phosphoribosyl)imidazole-4-carboxamide -> H+ + L-Glutamate + 5-Amino-1-(5-Phospho-D-ribosyl)imidazole-4-carboxamide + D-erythro-1-(Imidazol-4-yl)glycerol 3-phosphate in the cytosol. Imidazole-glycerol-3-phosphate synthase (EC 2.4.2.-, 4.1.3.-, 4.3.2.), no gene assigned.
- D-erythro-1-(Imidazol-4-yl)glycerol 3-phosphate -> H2O + 3-(Imidazol-4-yl)-2-oxopropyl phosphate in the cytosol. imidazoleglycerol-phosphate dehydratase (EC 4.2.1.19), no gene assigned.
- L-Glutamate + 3-(Imidazol-4-yl)-2-oxopropyl phosphate -> 2-Oxoglutarate + L-Histidinol phosphate in the cytosol. histidinol-phosphate transaminase (EC 2.6.1.9), no gene assigned.
- H2O + L-Histidinol phosphate -> Phosphate + L-Histidinol in the cytosol. histidinol-phosphatase (EC 3.1.3.15), no gene assigned.
- 2 NAD+ + H2O + L-Histidinol -> 3 H+ + 2 NADH + L-Histidine in the cytosol. histidinol dehydrogenase (EC 1.1.1.23), no gene assigned.